A KEGG organism pathway
Organism: Planococcus kocurii (Prokaryotes > Bacteria > Bacilli > Planococcus)
Genes are placed on KEGG's reference pathway by orthology. The organism may not use every step.

[Reaction sequence 1]
(1) Acetyl-[acyl-carrier protein] + Malonyl-[acyl-carrier protein] => Acetoacetyl-[acp]. Acetyl-[acyl-carrier protein] + Malonyl-[acyl-carrier protein] <=> Acetoacetyl-[acp] + CO2 + Acyl-carrier protein (R04355, EC 2.3.1.179). Catalysed by 3-oxoacyl-[acyl-carrier-protein] synthase II: AUO94_05095.
(2) Acetoacetyl-[acp] => (3R)-3-Hydroxybutanoyl-[acyl-carrier protein]. (3R)-3-Hydroxybutanoyl-[acyl-carrier protein] + NADP+ <=> Acetoacetyl-[acp] + NADPH + H+ (R04533, EC 1.1.1.100). Catalysed by 3-oxoacyl-[acyl-carrier protein] reductase: AUO94_06105, AUO94_06385, AUO94_12675, AUO94_13210.
(3) (3R)-3-Hydroxybutanoyl-[acyl-carrier protein] => But-2-enoyl-[acyl-carrier protein]. (3R)-3-Hydroxybutanoyl-[acyl-carrier protein] <=> But-2-enoyl-[acyl-carrier protein] + H2O (R04428, EC 4.2.1.59). Catalysed by 3-hydroxyacyl-[acyl-carrier-protein] dehydratase: AUO94_03690.
(4) But-2-enoyl-[acyl-carrier protein] => Butyryl-[acp]. Butyryl-[acp] + NAD+ <=> But-2-enoyl-[acyl-carrier protein] + NADH + H+ (R04429, EC 1.3.1.9). Catalysed by enoyl-[acyl-carrier protein] reductase I: AUO94_05235. Alternatively: Butyryl-[acp] + NADP+ <=> But-2-enoyl-[acyl-carrier protein] + NADPH + H+ (R04430, EC 1.3.1.10, 1.3.1.104). Catalysed by enoyl-[acyl-carrier protein] reductase I: AUO94_05235; enoyl-[acyl-carrier protein] reductase III: AUO94_12280.
(5) Butyryl-[acp] + Malonyl-[acyl-carrier protein] => 3-Oxohexanoyl-[acp]. Butyryl-[acp] + Malonyl-[acyl-carrier protein] <=> 3-Oxohexanoyl-[acp] + CO2 + Acyl-carrier protein (R04952, EC 2.3.1.179). Catalysed by 3-oxoacyl-[acyl-carrier-protein] synthase II: AUO94_05095.
(6) 3-Oxohexanoyl-[acp] => (3R)-3-Hydroxyhexanoyl-[acyl-carrier protein]. (3R)-3-Hydroxyhexanoyl-[acyl-carrier protein] + NADP+ <=> 3-Oxohexanoyl-[acp] + NADPH + H+ (R04953, EC 1.1.1.100). Catalysed by 3-oxoacyl-[acyl-carrier protein] reductase: AUO94_06105, AUO94_06385, AUO94_12675, AUO94_13210.
(7) (3R)-3-Hydroxyhexanoyl-[acyl-carrier protein] => trans-Hex-2-enoyl-[acp]. (3R)-3-Hydroxyhexanoyl-[acyl-carrier protein] <=> trans-Hex-2-enoyl-[acp] + H2O (R04954, EC 4.2.1.59). Catalysed by 3-hydroxyacyl-[acyl-carrier-protein] dehydratase: AUO94_03690.
(8) trans-Hex-2-enoyl-[acp] => Hexanoyl-[acp]. Hexanoyl-[acp] + NAD+ <=> trans-Hex-2-enoyl-[acp] + NADH + H+ (R04955, EC 1.3.1.9). Catalysed by enoyl-[acyl-carrier protein] reductase I: AUO94_05235. Alternatively: Hexanoyl-[acp] + NADP+ <=> trans-Hex-2-enoyl-[acp] + NADPH + H+ (R04956, EC 1.3.1.10, 1.3.1.104). Catalysed by enoyl-[acyl-carrier protein] reductase I: AUO94_05235; enoyl-[acyl-carrier protein] reductase III: AUO94_12280.
(9) Hexanoyl-[acp] + Malonyl-[acyl-carrier protein] => 3-Oxooctanoyl-[acp]. Hexanoyl-[acp] + Malonyl-[acyl-carrier protein] <=> 3-Oxooctanoyl-[acp] + CO2 + Acyl-carrier protein (R04957, EC 2.3.1.179). Catalysed by 3-oxoacyl-[acyl-carrier-protein] synthase II: AUO94_05095.
(10) 3-Oxooctanoyl-[acp] => (3R)-3-Hydroxyoctanoyl-[acyl-carrier protein]. (3R)-3-Hydroxyoctanoyl-[acyl-carrier protein] + NADP+ <=> 3-Oxooctanoyl-[acp] + NADPH + H+ (R04536, EC 1.1.1.100). Catalysed by 3-oxoacyl-[acyl-carrier protein] reductase: AUO94_06105, AUO94_06385, AUO94_12675, AUO94_13210.
(11) (3R)-3-Hydroxyoctanoyl-[acyl-carrier protein] => trans-Oct-2-enoyl-[acp]. (3R)-3-Hydroxyoctanoyl-[acyl-carrier protein] <=> trans-Oct-2-enoyl-[acp] + H2O (R04537, EC 4.2.1.59). Catalysed by 3-hydroxyacyl-[acyl-carrier-protein] dehydratase: AUO94_03690.
(12) trans-Oct-2-enoyl-[acp] => Octanoyl-[acp]. Octanoyl-[acp] + NAD+ <=> trans-Oct-2-enoyl-[acp] + NADH + H+ (R04958, EC 1.3.1.9). Catalysed by enoyl-[acyl-carrier protein] reductase I: AUO94_05235. Alternatively: Octanoyl-[acp] + NADP+ <=> trans-Oct-2-enoyl-[acp] + NADPH + H+ (R04959, EC 1.3.1.10, 1.3.1.104). Catalysed by enoyl-[acyl-carrier protein] reductase I: AUO94_05235; enoyl-[acyl-carrier protein] reductase III: AUO94_12280.
(13) Octanoyl-[acp] + Malonyl-[acyl-carrier protein] => 3-Oxodecanoyl-[acp]. Octanoyl-[acp] + Malonyl-[acyl-carrier protein] <=> 3-Oxodecanoyl-[acp] + CO2 + Acyl-carrier protein (R04960, EC 2.3.1.179). Catalysed by 3-oxoacyl-[acyl-carrier-protein] synthase II: AUO94_05095.
(14) 3-Oxodecanoyl-[acp] => (3R)-3-Hydroxydecanoyl-[acyl-carrier protein]. (3R)-3-Hydroxydecanoyl-[acyl-carrier protein] + NADP+ <=> 3-Oxodecanoyl-[acp] + NADPH (R04534, EC 1.1.1.100). Catalysed by 3-oxoacyl-[acyl-carrier protein] reductase: AUO94_06105, AUO94_06385, AUO94_12675, AUO94_13210.
(15) (3R)-3-Hydroxydecanoyl-[acyl-carrier protein] => trans-Dec-2-enoyl-[acp]. (3R)-3-Hydroxydecanoyl-[acyl-carrier protein] <=> trans-Dec-2-enoyl-[acp] + H2O (R04535, EC 4.2.1.59). Catalysed by 3-hydroxyacyl-[acyl-carrier-protein] dehydratase: AUO94_03690.
(16) trans-Dec-2-enoyl-[acp] => Decanoyl-[acp]. Decanoyl-[acp] + NAD+ <=> trans-Dec-2-enoyl-[acp] + NADH + H+ (R04961, EC 1.3.1.9). Catalysed by enoyl-[acyl-carrier protein] reductase I: AUO94_05235. Alternatively: Decanoyl-[acp] + NADP+ <=> trans-Dec-2-enoyl-[acp] + NADPH + H+ (R04962, EC 1.3.1.10, 1.3.1.104). Catalysed by enoyl-[acyl-carrier protein] reductase I: AUO94_05235; enoyl-[acyl-carrier protein] reductase III: AUO94_12280.
(17) Decanoyl-[acp] + Malonyl-[acyl-carrier protein] => 3-Oxododecanoyl-[acp]. Decanoyl-[acp] + Malonyl-[acyl-carrier protein] <=> 3-Oxododecanoyl-[acp] + CO2 + Acyl-carrier protein (R04963, EC 2.3.1.179). Catalysed by 3-oxoacyl-[acyl-carrier-protein] synthase II: AUO94_05095.
(18) 3-Oxododecanoyl-[acp] => (3R)-3-Hydroxydodecanoyl-[acyl-carrier protein]. (3R)-3-Hydroxydodecanoyl-[acyl-carrier protein] + NADP+ <=> 3-Oxododecanoyl-[acp] + NADPH + H+ (R04964, EC 1.1.1.100). Catalysed by 3-oxoacyl-[acyl-carrier protein] reductase: AUO94_06105, AUO94_06385, AUO94_12675, AUO94_13210.
(19) (3R)-3-Hydroxydodecanoyl-[acyl-carrier protein] => trans-Dodec-2-enoyl-[acp]. (3R)-3-Hydroxydodecanoyl-[acyl-carrier protein] <=> trans-Dodec-2-enoyl-[acp] + H2O (R04965, EC 4.2.1.59). Catalysed by 3-hydroxyacyl-[acyl-carrier-protein] dehydratase: AUO94_03690.
(20) trans-Dodec-2-enoyl-[acp] => Dodecanoyl-[acyl-carrier protein]. Dodecanoyl-[acyl-carrier protein] + NAD+ <=> trans-Dodec-2-enoyl-[acp] + NADH + H+ (R04724, EC 1.3.1.9). Catalysed by enoyl-[acyl-carrier protein] reductase I: AUO94_05235. Alternatively: Dodecanoyl-[acyl-carrier protein] + NADP+ <=> trans-Dodec-2-enoyl-[acp] + NADPH + H+ (R04725, EC 1.3.1.10, 1.3.1.104). Catalysed by enoyl-[acyl-carrier protein] reductase I: AUO94_05235; enoyl-[acyl-carrier protein] reductase III: AUO94_12280.
(21) Dodecanoyl-[acyl-carrier protein] + Malonyl-[acyl-carrier protein] => 3-Oxotetradecanoyl-[acp]. Dodecanoyl-[acyl-carrier protein] + Malonyl-[acyl-carrier protein] <=> 3-Oxotetradecanoyl-[acp] + CO2 + Acyl-carrier protein (R04726, EC 2.3.1.179). Catalysed by 3-oxoacyl-[acyl-carrier-protein] synthase II: AUO94_05095.
(22) 3-Oxotetradecanoyl-[acp] => (3R)-3-Hydroxytetradecanoyl-[acyl-carrier protein]. (3R)-3-Hydroxytetradecanoyl-[acyl-carrier protein] + NADP+ <=> 3-Oxotetradecanoyl-[acp] + NADPH + H+ (R04566, EC 1.1.1.100). Catalysed by 3-oxoacyl-[acyl-carrier protein] reductase: AUO94_06105, AUO94_06385, AUO94_12675, AUO94_13210.
(23) (3R)-3-Hydroxytetradecanoyl-[acyl-carrier protein] => trans-Tetradec-2-enoyl-[acp]. (3R)-3-Hydroxytetradecanoyl-[acyl-carrier protein] <=> trans-Tetradec-2-enoyl-[acp] + H2O (R04568, EC 4.2.1.59). Catalysed by 3-hydroxyacyl-[acyl-carrier-protein] dehydratase: AUO94_03690.
(24) trans-Tetradec-2-enoyl-[acp] => Tetradecanoyl-[acp]. Tetradecanoyl-[acp] + NAD+ <=> trans-Tetradec-2-enoyl-[acp] + NADH + H+ (R04966, EC 1.3.1.9). Catalysed by enoyl-[acyl-carrier protein] reductase I: AUO94_05235. Alternatively: Tetradecanoyl-[acp] + NADP+ <=> trans-Tetradec-2-enoyl-[acp] + NADPH + H+ (R04967, EC 1.3.1.10, 1.3.1.104). Catalysed by enoyl-[acyl-carrier protein] reductase I: AUO94_05235; enoyl-[acyl-carrier protein] reductase III: AUO94_12280.
(25) Tetradecanoyl-[acp] + Malonyl-[acyl-carrier protein] => 3-Oxohexadecanoyl-[acp]. Tetradecanoyl-[acp] + Malonyl-[acyl-carrier protein] <=> 3-Oxohexadecanoyl-[acp] + CO2 + Acyl-carrier protein (R04968, EC 2.3.1.179). Catalysed by 3-oxoacyl-[acyl-carrier-protein] synthase II: AUO94_05095.
(26) 3-Oxohexadecanoyl-[acp] => (3R)-3-Hydroxypalmitoyl-[acyl-carrier protein]. (3R)-3-Hydroxypalmitoyl-[acyl-carrier protein] + NADP+ <=> 3-Oxohexadecanoyl-[acp] + NADPH + H+ (R04543, EC 1.1.1.100). Catalysed by 3-oxoacyl-[acyl-carrier protein] reductase: AUO94_06105, AUO94_06385, AUO94_12675, AUO94_13210.
(27) (3R)-3-Hydroxypalmitoyl-[acyl-carrier protein] => trans-Hexadec-2-enoyl-[acp]. (3R)-3-Hydroxypalmitoyl-[acyl-carrier protein] <=> trans-Hexadec-2-enoyl-[acp] + H2O (R04544, EC 4.2.1.59). Catalysed by 3-hydroxyacyl-[acyl-carrier-protein] dehydratase: AUO94_03690.
(28) trans-Hexadec-2-enoyl-[acp] => Hexadecanoyl-[acp]. Hexadecanoyl-[acp] + NAD+ <=> trans-Hexadec-2-enoyl-[acp] + NADH + H+ (R04969, EC 1.3.1.9). Catalysed by enoyl-[acyl-carrier protein] reductase I: AUO94_05235. Alternatively: Hexadecanoyl-[acp] + NADP+ <=> trans-Hexadec-2-enoyl-[acp] + NADPH + H+ (R04970, EC 1.3.1.10, 1.3.1.104). Catalysed by enoyl-[acyl-carrier protein] reductase I: AUO94_05235; enoyl-[acyl-carrier protein] reductase III: AUO94_12280.

[Reaction sequence 2 (genes listed for only part of it)]
(1) Palmitoyl-CoA => trans-Hexadec-2-enoyl-CoA. Palmitoyl-CoA + FAD <=> trans-Hexadec-2-enoyl-CoA + FADH2 (R01279, EC 1.3.8.7). Catalysed by acyl-CoA dehydrogenase: AUO94_02670, AUO94_02700, AUO94_14725.
(2) trans-Hexadec-2-enoyl-CoA <=> (S)-3-Hydroxyhexadecanoyl-CoA. (S)-3-Hydroxyhexadecanoyl-CoA <=> trans-Hexadec-2-enoyl-CoA + H2O (R04738, EC 4.2.1.17). Catalysed by enoyl-CoA hydratase: AUO94_10305.
(3) (S)-3-Hydroxyhexadecanoyl-CoA <=> 3-Oxopalmitoyl-CoA. (S)-3-Hydroxyhexadecanoyl-CoA + NAD+ <=> 3-Oxopalmitoyl-CoA + NADH + H+ (R04737, EC 1.1.1.35). Catalysed by 3-hydroxyacyl-CoA dehydrogenase: AUO94_11525.
(4) 3-Oxopalmitoyl-CoA <=> Tetradecanoyl-CoA + Acetyl-CoA. Tetradecanoyl-CoA + Acetyl-CoA <=> CoA + 3-Oxopalmitoyl-CoA (R03991, EC 2.3.1.16). Catalysed by acetyl-CoA acyltransferase: AUO94_11520, AUO94_14735.
(5) Tetradecanoyl-CoA => trans-Tetradec-2-enoyl-CoA. Tetradecanoyl-CoA + FAD <=> trans-Tetradec-2-enoyl-CoA + FADH2 (R03990, EC 1.3.8.7). Catalysed by acyl-CoA dehydrogenase: AUO94_02670, AUO94_02700, AUO94_14725.
(6) trans-Tetradec-2-enoyl-CoA <=> (S)-3-Hydroxytetradecanoyl-CoA. (S)-3-Hydroxytetradecanoyl-CoA <=> trans-Tetradec-2-enoyl-CoA + H2O (R04740, EC 4.2.1.17). Catalysed by enoyl-CoA hydratase: AUO94_10305.
(7) (S)-3-Hydroxytetradecanoyl-CoA <=> 3-Oxotetradecanoyl-CoA. (S)-3-Hydroxytetradecanoyl-CoA + NAD+ <=> 3-Oxotetradecanoyl-CoA + NADH (R04739, EC 1.1.1.35). Catalysed by 3-hydroxyacyl-CoA dehydrogenase: AUO94_11525.
(8) 3-Oxotetradecanoyl-CoA <=> Lauroyl-CoA + Acetyl-CoA. Lauroyl-CoA + Acetyl-CoA <=> CoA + 3-Oxotetradecanoyl-CoA (R03858, EC 2.3.1.16). Catalysed by acetyl-CoA acyltransferase: AUO94_11520, AUO94_14735.
(9) Lauroyl-CoA => 2-trans-Dodecenoyl-CoA. Lauroyl-CoA + FAD <=> 2-trans-Dodecenoyl-CoA + FADH2 (R03857, EC 1.3.8.7). Catalysed by acyl-CoA dehydrogenase: AUO94_02670, AUO94_02700, AUO94_14725.
(10) 2-trans-Dodecenoyl-CoA <=> (S)-3-Hydroxydodecanoyl-CoA. (S)-3-Hydroxydodecanoyl-CoA <=> 2-trans-Dodecenoyl-CoA + H2O (R04170, EC 4.2.1.17). Catalysed by enoyl-CoA hydratase: AUO94_10305.
(11) (S)-3-Hydroxydodecanoyl-CoA <=> 3-Oxododecanoyl-CoA. (S)-3-Hydroxydodecanoyl-CoA + NAD+ <=> 3-Oxododecanoyl-CoA + NADH + H+ (R04741, EC 1.1.1.35). Catalysed by 3-hydroxyacyl-CoA dehydrogenase: AUO94_11525.
(12) 3-Oxododecanoyl-CoA <=> Decanoyl-CoA + Acetyl-CoA. Decanoyl-CoA + Acetyl-CoA <=> CoA + 3-Oxododecanoyl-CoA (R04742, EC 2.3.1.16). Catalysed by acetyl-CoA acyltransferase: AUO94_11520, AUO94_14735.
(13) Decanoyl-CoA => trans-Dec-2-enoyl-CoA. Decanoyl-CoA + FAD <=> trans-Dec-2-enoyl-CoA + FADH2 (R04754, EC 1.3.8.7). Catalysed by acyl-CoA dehydrogenase: AUO94_02670, AUO94_02700, AUO94_14725.
(14) trans-Dec-2-enoyl-CoA <=> (S)-Hydroxydecanoyl-CoA. (S)-Hydroxydecanoyl-CoA <=> trans-Dec-2-enoyl-CoA + H2O (R04744, EC 4.2.1.17). Catalysed by enoyl-CoA hydratase: AUO94_10305.
(15) (S)-Hydroxydecanoyl-CoA <=> 3-Oxodecanoyl-CoA. (S)-Hydroxydecanoyl-CoA + NAD+ <=> 3-Oxodecanoyl-CoA + NADH + H+ (R04743, EC 1.1.1.35). Catalysed by 3-hydroxyacyl-CoA dehydrogenase: AUO94_11525.
(16) 3-Oxodecanoyl-CoA <=> Octanoyl-CoA + Acetyl-CoA. Octanoyl-CoA + Acetyl-CoA <=> CoA + 3-Oxodecanoyl-CoA (R03778, EC 2.3.1.16). Catalysed by acetyl-CoA acyltransferase: AUO94_11520, AUO94_14735.
(17) Octanoyl-CoA => trans-Oct-2-enoyl-CoA. Octanoyl-CoA + FAD <=> trans-Oct-2-enoyl-CoA + FADH2 (R03777, EC 1.3.8.7). Catalysed by acyl-CoA dehydrogenase: AUO94_02670, AUO94_02700, AUO94_14725.
(18) trans-Oct-2-enoyl-CoA <=> (S)-3-Hydroxyoctanoyl-CoA. (S)-3-Hydroxyoctanoyl-CoA <=> trans-Oct-2-enoyl-CoA + H2O (R04746, EC 4.2.1.17). Catalysed by enoyl-CoA hydratase: AUO94_10305.
(19) (S)-3-Hydroxyoctanoyl-CoA <=> 3-Oxooctanoyl-CoA. (S)-3-Hydroxyoctanoyl-CoA + NAD+ <=> 3-Oxooctanoyl-CoA + NADH + H+ (R04745, EC 1.1.1.35). Catalysed by 3-hydroxyacyl-CoA dehydrogenase: AUO94_11525.
(20) 3-Oxooctanoyl-CoA <=> Hexanoyl-CoA + Acetyl-CoA. Hexanoyl-CoA + Acetyl-CoA <=> CoA + 3-Oxooctanoyl-CoA (R04747, EC 2.3.1.16). Catalysed by acetyl-CoA acyltransferase: AUO94_11520, AUO94_14735.
(21) Hexanoyl-CoA => trans-Hex-2-enoyl-CoA. Hexanoyl-CoA + FAD <=> trans-Hex-2-enoyl-CoA + FADH2 (R04751, EC 1.3.8.1, 1.3.8.7). Catalysed by butyryl-CoA dehydrogenase: AUO94_03500; acyl-CoA dehydrogenase: AUO94_02670, AUO94_02700, AUO94_14725.
(22) trans-Hex-2-enoyl-CoA <=> (S)-Hydroxyhexanoyl-CoA. Reaction R04749. No gene is listed for this step.
(23) (S)-Hydroxyhexanoyl-CoA <=> 3-Oxohexanoyl-CoA. (S)-Hydroxyhexanoyl-CoA + NAD+ <=> 3-Oxohexanoyl-CoA + NADH + H+ (R04748, EC 1.1.1.35). Catalysed by 3-hydroxyacyl-CoA dehydrogenase: AUO94_11525.
(24) 3-Oxohexanoyl-CoA <=> Butanoyl-CoA + Acetyl-CoA. Acetyl-CoA + Butanoyl-CoA <=> CoA + 3-Oxohexanoyl-CoA (R01177, EC 2.3.1.16, 2.3.1.9). Catalysed by acetyl-CoA C-acetyltransferase: AUO94_03485, AUO94_06550, AUO94_13195; acetyl-CoA acyltransferase: AUO94_11520, AUO94_14735.
(25) Butanoyl-CoA <=> Crotonoyl-CoA. Butanoyl-CoA + FAD <=> FADH2 + Crotonoyl-CoA (R01175, EC 1.3.8.1, 1.3.8.7). Catalysed by butyryl-CoA dehydrogenase: AUO94_03500; acyl-CoA dehydrogenase: AUO94_02670, AUO94_02700, AUO94_14725.
(26) Crotonoyl-CoA <=> (S)-3-Hydroxybutanoyl-CoA. (S)-3-Hydroxybutanoyl-CoA <=> Crotonoyl-CoA + H2O (R03026, EC 4.2.1.17). Catalysed by enoyl-CoA hydratase: AUO94_10305.
(27) (S)-3-Hydroxybutanoyl-CoA <=> Acetoacetyl-CoA. (S)-3-Hydroxybutanoyl-CoA + NAD+ <=> Acetoacetyl-CoA + NADH + H+ (R01975, EC 1.1.1.35). Catalysed by 3-hydroxyacyl-CoA dehydrogenase: AUO94_11525.
(28) Acetoacetyl-CoA <=> Acetyl-CoA. 2 Acetyl-CoA <=> CoA + Acetoacetyl-CoA (R00238, EC 2.3.1.16, 2.3.1.9). Catalysed by acetyl-CoA C-acetyltransferase: AUO94_03485, AUO94_06550, AUO94_13195; acetyl-CoA acyltransferase: AUO94_11520, AUO94_14735.

[Reaction sequence 3 (genes listed for only part of it)]
(1) Acetyl-CoA => Malonyl-CoA. ATP + Acetyl-CoA + HCO3- <=> ADP + Orthophosphate + Malonyl-CoA (R00742, EC 6.4.1.2). Catalysed by acetyl-CoA carboxylase, biotin carboxylase subunit: AUO94_05780, AUO94_09350; acetyl-CoA carboxylase carboxyl transferase subunit alpha: AUO94_10540; acetyl-CoA carboxylase carboxyl transferase subunit beta: AUO94_10545; acetyl-CoA carboxylase biotin carboxyl carrier protein: AUO94_05785, AUO94_09355.
(2) Malonyl-CoA => Malonyl-[acyl-carrier protein]. Malonyl-CoA + Acyl-carrier protein <=> CoA + Malonyl-[acyl-carrier protein] (R01626, EC 2.3.1.39). Catalysed by [acyl-carrier-protein] S-malonyltransferase: AUO94_06100.
(3) From the substrate of step 1: Acetyl-CoA => Acetyl-[acyl-carrier protein]. Reaction R01624. No gene is listed for this step.
(4) Acetyl-[acyl-carrier protein] + Malonyl-[acyl-carrier protein] => Acetoacetyl-[acp]. Reaction R04355 (AUO94_05095), as in step 1 of reaction sequence 1.
- Alternative to steps 3-4: Acetyl-CoA + Malonyl-[acyl-carrier protein] => Acetoacetyl-[acp]. Acetyl-CoA + Malonyl-[acyl-carrier protein] <=> Acetoacetyl-[acp] + CoA + CO2 (R10707, EC 2.3.1.180). Catalysed by 3-oxoacyl-[acyl-carrier-protein] synthase III: AUO94_05090, AUO94_08210.

[Further reactions]
- Hexadecanoic acid => Palmitoyl-CoA. ATP + Hexadecanoic acid + CoA <=> AMP + Palmitoyl-CoA + Diphosphate (R01280, EC 6.2.1.3). Catalysed by long-chain-fatty-acid---CoA ligase: AUO94_08615, AUO94_10315, AUO94_11780, AUO94_13410.
- Hexadecanoyl-[acp] => 3-Oxostearoyl-[acp]. Hexadecanoyl-[acp] + Malonyl-[acyl-carrier protein] <=> 3-Oxostearoyl-[acp] + Acyl-carrier protein + CO2 (R07762, EC 2.3.1.179). Catalysed by 3-oxoacyl-[acyl-carrier-protein] synthase II: AUO94_05095.
- 3-Oxostearoyl-[acp] => (3R)-3-Hydroxyoctadecanoyl-[acyl-carrier protein]. 3-Oxostearoyl-[acp] + NADPH + H+ <=> (3R)-3-Hydroxyoctadecanoyl-[acyl-carrier protein] + NADP+ (R07763, EC 1.1.1.100). Catalysed by 3-oxoacyl-[acyl-carrier protein] reductase: AUO94_06105, AUO94_06385, AUO94_12675, AUO94_13210.
- (3R)-3-Hydroxyoctadecanoyl-[acyl-carrier protein] => (2E)-Octadecenoyl-[acp]. (3R)-3-Hydroxyoctadecanoyl-[acyl-carrier protein] <=> (2E)-Octadecenoyl-[acp] + H2O (R07764, EC 2.3.1.-, 4.2.1.-). Catalysed by 3-hydroxyacyl-[acyl-carrier-protein] dehydratase: AUO94_03690.
- (2E)-Octadecenoyl-[acp] => Octadecanoyl-[acyl-carrier protein]. (2E)-Octadecenoyl-[acp] + NADH + H+ <=> Octadecanoyl-[acyl-carrier protein] + NAD+ (R07765, EC 1.3.1.9). Catalysed by enoyl-[acyl-carrier protein] reductase I: AUO94_05235.
- Links Octadecanoyl-[acyl-carrier protein] and Oleoyl-[acyl-carrier protein]. Octadecanoyl-[acyl-carrier protein] + 2 Reduced ferredoxin + Oxygen + 2 H+ <=> Oleoyl-[acyl-carrier protein] + 2 Oxidized ferredoxin + 2 H2O (R03370, EC 1.14.19.2). Catalysed by acyl-[acyl-carrier protein] desaturase: AUO94_07060.

This pathway is Fatty acid metabolism - Planococcus kocurii.
KEGG pathway pku01212
Class: Pathway map

[Modules complete in this genome]
- beta-Oxidation, acyl-CoA synthesis (M00086)
- Fatty acid biosynthesis, initiation (M00082)
- Fatty acid biosynthesis, elongation (M00083)
- beta-Oxidation (M00087)
